AGORA2 Helicobacter pylori Hp H 6: Biotin metabolism
Organism: Helicobacter pylori Hp H 6
8 reactions and 8 genes.
Reactions are grouped by the subsystem they have in other AGORA2 strains.

reaction | equation | compartment | EC | gene rule | PMID
8-amino-7-oxononanoate synthase | L-alanine + H+ + Pimeloyl-CoA <-> 8-Amino-7-oxononanoate + CO2 + CoA | cytoplasm | 2.3.1.47 | - | -
adenosylmethionine-8-amino-7-oxononanoate transaminase | 8-Amino-7-oxononanoate + S-Adenosyl-L-methionine <-> S-Adenosyl-4-methylthio-2-oxobutanoate + 7,8-Diaminononanoate | cytoplasm | 2.6.1.62 | 992061.3.1128.peg | -
dethiobiotin synthase | ATP + CO2 + 7,8-Diaminononanoate -> ADP + Dethiobiotin + 3 H+ + phosphate | cytoplasm | 6.3.3.3 | 992061.3.128.peg | -
Biotin synthase | S-Adenosyl-L-methionine + Dethiobiotin + Sulfur -> Biotin + 5-Deoxyadenosine + H+ + L-methionine | cytoplasm | 2.8.1.6 | 992061.3.17.peg | -
Biotin sulfoxide reductase | d-biotin d-sulfoxide + H+ + NADH -> Biotin + H2O + NAD+ | cytoplasm | 1.-.-.- | AYS12_RS05580 or WP_000028326.1 | -
Biotin sulfoxide reductase | d-biotin d-sulfoxide + H+ + NADPH -> Biotin + H2O + NADP+ | cytoplasm | 1.-.-.- | AYS12_RS05580 or WP_000028326.1 | -
biotin-carboxyl-carrier-protein:carbon-dioxide ligase (ADP-forming) | Holocarboxylase (biotin covalent bound to Lys residue of apoC) + ATP + Bicarbonate -> ADP + Carboxybiotin-carboxyl-carrier protein + H+ + phosphate | cytoplasm | - | AYS12_RS05760 and unknown gene and AYS12_RS05765 and unknown gene | -
Malonyl-CoA methyltransferase BioC | S-Adenosyl-L-methionine + Malonyl-CoA -> S-Adenosyl-L-homocysteine + Malonyl-CoA methyl ester | cytoplasm | 2.1.1.197 | 992061.3.1446_2.peg | -

Genes: 992061.3.1128.peg, AYS12_RS05580, WP_000028326.1, AYS12_RS05760, AYS12_RS05765, 992061.3.17.peg, 992061.3.128.peg, 992061.3.1446_2.peg